Cardiolipin Biosynthesis CL(10:0/a-13:0/a-17:0/a-17:0) (SMP0601262)

Organism: Rattus norvegicus
Category: Metabolite Pathway / Metabolic
Propagated by homology from SMP0179401

Summary:
Cardiolipin (CL) is an important component of the inner mitochondrial membrane where it constitutes about 20% of the total lipid composition. It is essential for the optimal function of numerous enzymes that are involved in mitochondrial energy metabolism (Wikipedia). Cardiolipin biosynthesis occurs mainly in the mitochondria, but there also exists an alternative synthesis route for CDP-diacylglycerol that takes place in the endoplasmic reticulum. This second route may supplement this pathway. All membrane-localized enzymes are coloured dark green in the image. First, dihydroxyacetone phosphate (or glycerone phosphate) from glycolysis is used by the cytosolic enzyme glycerol-3-phosphate dehydrogenase [NAD(+)] to synthesize sn-glycerol 3-phosphate. Second, the mitochondrial outer membrane enzyme glycerol-3-phosphate acyltransferase esterifies an acyl-group to the sn-1 position of sn-glycerol 3-phosphate to form 1-acyl-sn-glycerol 3-phosphate (lysophosphatidic acid or LPA). Third, the enzyme 1-acyl-sn-glycerol-3-phosphate acyltransferase converts LPA into phosphatidic acid (PA or 1,2-diacyl-sn-glycerol 3-phosphate) by esterifying an acyl-group to the sn-2 position of the glycerol backbone. PA is then transferred to the inner mitochondrial membrane to continue cardiolipin synthesis. Fourth, magnesium-dependent phosphatidate cytidylyltransferase catalyzes the conversion of PA into CDP-diacylglycerol. Fifth, CDP-diacylglycerol--glycerol-3-phosphate 3-phosphatidyltransferase synthesizes phosphatidylglycerophosphate (PGP). Sixth, phosphatidylglycerophosphatase and protein-tyrosine phosphatase dephosphorylates PGP to form phosphatidylglycerol (PG). Last, cardiolipin synthase catalyzes the synthesis of cardiolipin by transferring a phosphatidyl group from a second CDP-diacylglycerol to PG. It requires a divalent metal cation cofactor.

References:
PMID 15057822, PMID 22673903, PMID 15489334, PMID 15632090